Propanoate metabolism in Lactobacillus acetotolerans
Subsystem of Lactobacillus acetotolerans strain UBA5317 (Tjmoutinho/Lactobacillus), a genome-scale metabolic model of Lactobacillus acetotolerans. It holds 5 reactions and 6 genes.
The model file names no subsystems; reactions are grouped by the subsystem or pathway that their identifiers have in BiGG, VMH, KEGG or MetaCyc, so a group may be only a fragment of its pathway.

1. Malonyl-CoA:pyruvate carboxytransferase (rxn00258_c), EC 2.1.3.1
   Pyruvate + Malonyl-CoA <-> Acetyl-CoA + Oxaloacetate  (cytosol)
   Genes: 1600_._22_._peg_._548

2. (S)-2-Methyl-3-oxopropanoyl-CoA:pyruvate carboxyltransferase (rxn00678_c), EC 2.1.3.1
   Pyruvate + D-methylmalonyl-CoA <-> Oxaloacetate + Propionyl-CoA  (cytosol)
   Genes: 1600_._22_._peg_._548

3. propanoyl-CoA:phosphate propanoyltransferase (rxn00670_c), EC 2.3.1.-, 2.3.1.222, 2.3.1.8
   Phosphate + Propionyl-CoA <-> CoA + Propionyl phosphate  (cytosol)
   Genes: 1600_._22_._peg_._447

4. ATP:propanoate phosphotransferase (rxn00985_c), EC 2.7.2.1, 2.7.2.15
   ATP + Propionate <-> ADP + Propionyl phosphate  (cytosol)
   Genes: 1600_._22_._peg_._1004

5. 2-Hydroxybutyrate:NAD+ oxidoreductase (rxn00741_c), EC 1.1.1.27
   NAD + 2-Hydroxybutyrate <-> NADH + H+ + 2-Oxobutyrate  (cytosol)
   Genes: 1600_._22_._peg_._121 or 1600_._22_._peg_._1303 or 1600_._22_._peg_._161